A KEGG organism pathway
Organism: Thermus sp. CCB_US3_UF1 (Prokaryotes > Bacteria > Deinococcota > Thermus)
Projected from a reference pathway through KEGG orthologs, so not all of it need apply to this organism.

[Reaction sequence 1]
1) Acetyl-[acyl-carrier protein] + Malonyl-[acyl-carrier protein] => Acetoacetyl-[acp]. Acetyl-[acyl-carrier protein] + Malonyl-[acyl-carrier protein] <=> Acetoacetyl-[acp] + CO2 + Acyl-carrier protein (R04355, EC 2.3.1.179). Catalysed by 3-oxoacyl-[acyl-carrier-protein] synthase II: TCCBUS3UF1_7330.
2) Acetoacetyl-[acp] => (3R)-3-Hydroxybutanoyl-[acyl-carrier protein]. (3R)-3-Hydroxybutanoyl-[acyl-carrier protein] + NADP+ <=> Acetoacetyl-[acp] + NADPH + H+ (R04533, EC 1.1.1.100). Catalysed by 3-oxoacyl-[acyl-carrier protein] reductase: TCCBUS3UF1_10010, TCCBUS3UF1_18050, TCCBUS3UF1_7350, TCCBUS3UF1_970.
3) (3R)-3-Hydroxybutanoyl-[acyl-carrier protein] => But-2-enoyl-[acyl-carrier protein]. (3R)-3-Hydroxybutanoyl-[acyl-carrier protein] <=> But-2-enoyl-[acyl-carrier protein] + H2O (R04428, EC 4.2.1.59). Catalysed by 3-hydroxyacyl-[acyl-carrier-protein] dehydratase: TCCBUS3UF1_19150.
4) But-2-enoyl-[acyl-carrier protein] => Butyryl-[acp]. Butyryl-[acp] + NAD+ <=> But-2-enoyl-[acyl-carrier protein] + NADH + H+ (R04429, EC 1.3.1.9). Catalysed by enoyl-[acyl-carrier protein] reductase I: TCCBUS3UF1_21930. Alternatively: Butyryl-[acp] + NADP+ <=> But-2-enoyl-[acyl-carrier protein] + NADPH + H+ (R04430, EC 1.3.1.10). Catalysed by enoyl-[acyl-carrier protein] reductase I: TCCBUS3UF1_21930.
5) Butyryl-[acp] + Malonyl-[acyl-carrier protein] => 3-Oxohexanoyl-[acp]. Butyryl-[acp] + Malonyl-[acyl-carrier protein] <=> 3-Oxohexanoyl-[acp] + CO2 + Acyl-carrier protein (R04952, EC 2.3.1.179). Catalysed by 3-oxoacyl-[acyl-carrier-protein] synthase II: TCCBUS3UF1_7330.
6) 3-Oxohexanoyl-[acp] => (3R)-3-Hydroxyhexanoyl-[acyl-carrier protein]. (3R)-3-Hydroxyhexanoyl-[acyl-carrier protein] + NADP+ <=> 3-Oxohexanoyl-[acp] + NADPH + H+ (R04953, EC 1.1.1.100). Catalysed by 3-oxoacyl-[acyl-carrier protein] reductase: TCCBUS3UF1_10010, TCCBUS3UF1_18050, TCCBUS3UF1_7350, TCCBUS3UF1_970.
7) (3R)-3-Hydroxyhexanoyl-[acyl-carrier protein] => trans-Hex-2-enoyl-[acp]. (3R)-3-Hydroxyhexanoyl-[acyl-carrier protein] <=> trans-Hex-2-enoyl-[acp] + H2O (R04954, EC 4.2.1.59). Catalysed by 3-hydroxyacyl-[acyl-carrier-protein] dehydratase: TCCBUS3UF1_19150.
8) trans-Hex-2-enoyl-[acp] => Hexanoyl-[acp]. Hexanoyl-[acp] + NAD+ <=> trans-Hex-2-enoyl-[acp] + NADH + H+ (R04955, EC 1.3.1.9). Catalysed by enoyl-[acyl-carrier protein] reductase I: TCCBUS3UF1_21930. Alternatively: Hexanoyl-[acp] + NADP+ <=> trans-Hex-2-enoyl-[acp] + NADPH + H+ (R04956, EC 1.3.1.10). Catalysed by enoyl-[acyl-carrier protein] reductase I: TCCBUS3UF1_21930.
9) Hexanoyl-[acp] + Malonyl-[acyl-carrier protein] => 3-Oxooctanoyl-[acp]. Hexanoyl-[acp] + Malonyl-[acyl-carrier protein] <=> 3-Oxooctanoyl-[acp] + CO2 + Acyl-carrier protein (R04957, EC 2.3.1.179). Catalysed by 3-oxoacyl-[acyl-carrier-protein] synthase II: TCCBUS3UF1_7330.
10) 3-Oxooctanoyl-[acp] => (3R)-3-Hydroxyoctanoyl-[acyl-carrier protein]. (3R)-3-Hydroxyoctanoyl-[acyl-carrier protein] + NADP+ <=> 3-Oxooctanoyl-[acp] + NADPH + H+ (R04536, EC 1.1.1.100). Catalysed by 3-oxoacyl-[acyl-carrier protein] reductase: TCCBUS3UF1_10010, TCCBUS3UF1_18050, TCCBUS3UF1_7350, TCCBUS3UF1_970.
11) (3R)-3-Hydroxyoctanoyl-[acyl-carrier protein] => trans-Oct-2-enoyl-[acp]. (3R)-3-Hydroxyoctanoyl-[acyl-carrier protein] <=> trans-Oct-2-enoyl-[acp] + H2O (R04537, EC 4.2.1.59). Catalysed by 3-hydroxyacyl-[acyl-carrier-protein] dehydratase: TCCBUS3UF1_19150.
12) trans-Oct-2-enoyl-[acp] => Octanoyl-[acp]. Octanoyl-[acp] + NAD+ <=> trans-Oct-2-enoyl-[acp] + NADH + H+ (R04958, EC 1.3.1.9). Catalysed by enoyl-[acyl-carrier protein] reductase I: TCCBUS3UF1_21930. Alternatively: Octanoyl-[acp] + NADP+ <=> trans-Oct-2-enoyl-[acp] + NADPH + H+ (R04959, EC 1.3.1.10). Catalysed by enoyl-[acyl-carrier protein] reductase I: TCCBUS3UF1_21930.
13) Octanoyl-[acp] + Malonyl-[acyl-carrier protein] => 3-Oxodecanoyl-[acp]. Octanoyl-[acp] + Malonyl-[acyl-carrier protein] <=> 3-Oxodecanoyl-[acp] + CO2 + Acyl-carrier protein (R04960, EC 2.3.1.179). Catalysed by 3-oxoacyl-[acyl-carrier-protein] synthase II: TCCBUS3UF1_7330.
14) 3-Oxodecanoyl-[acp] => (3R)-3-Hydroxydecanoyl-[acyl-carrier protein]. (3R)-3-Hydroxydecanoyl-[acyl-carrier protein] + NADP+ <=> 3-Oxodecanoyl-[acp] + NADPH (R04534, EC 1.1.1.100). Catalysed by 3-oxoacyl-[acyl-carrier protein] reductase: TCCBUS3UF1_10010, TCCBUS3UF1_18050, TCCBUS3UF1_7350, TCCBUS3UF1_970.
15) (3R)-3-Hydroxydecanoyl-[acyl-carrier protein] => trans-Dec-2-enoyl-[acp]. (3R)-3-Hydroxydecanoyl-[acyl-carrier protein] <=> trans-Dec-2-enoyl-[acp] + H2O (R04535, EC 4.2.1.59). Catalysed by 3-hydroxyacyl-[acyl-carrier-protein] dehydratase: TCCBUS3UF1_19150.
16) trans-Dec-2-enoyl-[acp] => Decanoyl-[acp]. Decanoyl-[acp] + NAD+ <=> trans-Dec-2-enoyl-[acp] + NADH + H+ (R04961, EC 1.3.1.9). Catalysed by enoyl-[acyl-carrier protein] reductase I: TCCBUS3UF1_21930. Alternatively: Decanoyl-[acp] + NADP+ <=> trans-Dec-2-enoyl-[acp] + NADPH + H+ (R04962, EC 1.3.1.10). Catalysed by enoyl-[acyl-carrier protein] reductase I: TCCBUS3UF1_21930.
17) Decanoyl-[acp] + Malonyl-[acyl-carrier protein] => 3-Oxododecanoyl-[acp]. Decanoyl-[acp] + Malonyl-[acyl-carrier protein] <=> 3-Oxododecanoyl-[acp] + CO2 + Acyl-carrier protein (R04963, EC 2.3.1.179). Catalysed by 3-oxoacyl-[acyl-carrier-protein] synthase II: TCCBUS3UF1_7330.
18) 3-Oxododecanoyl-[acp] => (3R)-3-Hydroxydodecanoyl-[acyl-carrier protein]. (3R)-3-Hydroxydodecanoyl-[acyl-carrier protein] + NADP+ <=> 3-Oxododecanoyl-[acp] + NADPH + H+ (R04964, EC 1.1.1.100). Catalysed by 3-oxoacyl-[acyl-carrier protein] reductase: TCCBUS3UF1_10010, TCCBUS3UF1_18050, TCCBUS3UF1_7350, TCCBUS3UF1_970.
19) (3R)-3-Hydroxydodecanoyl-[acyl-carrier protein] => trans-Dodec-2-enoyl-[acp]. (3R)-3-Hydroxydodecanoyl-[acyl-carrier protein] <=> trans-Dodec-2-enoyl-[acp] + H2O (R04965, EC 4.2.1.59). Catalysed by 3-hydroxyacyl-[acyl-carrier-protein] dehydratase: TCCBUS3UF1_19150.
20) trans-Dodec-2-enoyl-[acp] => Dodecanoyl-[acyl-carrier protein]. Dodecanoyl-[acyl-carrier protein] + NAD+ <=> trans-Dodec-2-enoyl-[acp] + NADH + H+ (R04724, EC 1.3.1.9). Catalysed by enoyl-[acyl-carrier protein] reductase I: TCCBUS3UF1_21930. Alternatively: Dodecanoyl-[acyl-carrier protein] + NADP+ <=> trans-Dodec-2-enoyl-[acp] + NADPH + H+ (R04725, EC 1.3.1.10). Catalysed by enoyl-[acyl-carrier protein] reductase I: TCCBUS3UF1_21930.
21) Dodecanoyl-[acyl-carrier protein] + Malonyl-[acyl-carrier protein] => 3-Oxotetradecanoyl-[acp]. Dodecanoyl-[acyl-carrier protein] + Malonyl-[acyl-carrier protein] <=> 3-Oxotetradecanoyl-[acp] + CO2 + Acyl-carrier protein (R04726, EC 2.3.1.179). Catalysed by 3-oxoacyl-[acyl-carrier-protein] synthase II: TCCBUS3UF1_7330.
22) 3-Oxotetradecanoyl-[acp] => (3R)-3-Hydroxytetradecanoyl-[acyl-carrier protein]. (3R)-3-Hydroxytetradecanoyl-[acyl-carrier protein] + NADP+ <=> 3-Oxotetradecanoyl-[acp] + NADPH + H+ (R04566, EC 1.1.1.100). Catalysed by 3-oxoacyl-[acyl-carrier protein] reductase: TCCBUS3UF1_10010, TCCBUS3UF1_18050, TCCBUS3UF1_7350, TCCBUS3UF1_970.
23) (3R)-3-Hydroxytetradecanoyl-[acyl-carrier protein] => trans-Tetradec-2-enoyl-[acp]. (3R)-3-Hydroxytetradecanoyl-[acyl-carrier protein] <=> trans-Tetradec-2-enoyl-[acp] + H2O (R04568, EC 4.2.1.59). Catalysed by 3-hydroxyacyl-[acyl-carrier-protein] dehydratase: TCCBUS3UF1_19150.
24) trans-Tetradec-2-enoyl-[acp] => Tetradecanoyl-[acp]. Tetradecanoyl-[acp] + NAD+ <=> trans-Tetradec-2-enoyl-[acp] + NADH + H+ (R04966, EC 1.3.1.9). Catalysed by enoyl-[acyl-carrier protein] reductase I: TCCBUS3UF1_21930. Alternatively: Tetradecanoyl-[acp] + NADP+ <=> trans-Tetradec-2-enoyl-[acp] + NADPH + H+ (R04967, EC 1.3.1.10). Catalysed by enoyl-[acyl-carrier protein] reductase I: TCCBUS3UF1_21930.
25) Tetradecanoyl-[acp] + Malonyl-[acyl-carrier protein] => 3-Oxohexadecanoyl-[acp]. Tetradecanoyl-[acp] + Malonyl-[acyl-carrier protein] <=> 3-Oxohexadecanoyl-[acp] + CO2 + Acyl-carrier protein (R04968, EC 2.3.1.179). Catalysed by 3-oxoacyl-[acyl-carrier-protein] synthase II: TCCBUS3UF1_7330.
26) 3-Oxohexadecanoyl-[acp] => (3R)-3-Hydroxypalmitoyl-[acyl-carrier protein]. (3R)-3-Hydroxypalmitoyl-[acyl-carrier protein] + NADP+ <=> 3-Oxohexadecanoyl-[acp] + NADPH + H+ (R04543, EC 1.1.1.100). Catalysed by 3-oxoacyl-[acyl-carrier protein] reductase: TCCBUS3UF1_10010, TCCBUS3UF1_18050, TCCBUS3UF1_7350, TCCBUS3UF1_970.
27) (3R)-3-Hydroxypalmitoyl-[acyl-carrier protein] => trans-Hexadec-2-enoyl-[acp]. (3R)-3-Hydroxypalmitoyl-[acyl-carrier protein] <=> trans-Hexadec-2-enoyl-[acp] + H2O (R04544, EC 4.2.1.59). Catalysed by 3-hydroxyacyl-[acyl-carrier-protein] dehydratase: TCCBUS3UF1_19150.
28) trans-Hexadec-2-enoyl-[acp] => Hexadecanoyl-[acp]. Hexadecanoyl-[acp] + NAD+ <=> trans-Hexadec-2-enoyl-[acp] + NADH + H+ (R04969, EC 1.3.1.9). Catalysed by enoyl-[acyl-carrier protein] reductase I: TCCBUS3UF1_21930. Alternatively: Hexadecanoyl-[acp] + NADP+ <=> trans-Hexadec-2-enoyl-[acp] + NADPH + H+ (R04970, EC 1.3.1.10). Catalysed by enoyl-[acyl-carrier protein] reductase I: TCCBUS3UF1_21930.

[Reaction sequence 2 (genes listed for only part of it)]
1) Acetyl-CoA => Malonyl-CoA. ATP + Acetyl-CoA + HCO3- <=> ADP + Orthophosphate + Malonyl-CoA (R00742, EC 6.4.1.2). Catalysed by acetyl-CoA carboxylase, biotin carboxylase subunit: TCCBUS3UF1_13890; acetyl-CoA carboxylase carboxyl transferase subunit alpha: TCCBUS3UF1_19950; acetyl-CoA carboxylase carboxyl transferase subunit beta: TCCBUS3UF1_19960; acetyl-CoA carboxylase biotin carboxyl carrier protein: TCCBUS3UF1_13900.
2) Malonyl-CoA => Malonyl-[acyl-carrier protein]. Malonyl-CoA + Acyl-carrier protein <=> CoA + Malonyl-[acyl-carrier protein] (R01626, EC 2.3.1.39). Catalysed by [acyl-carrier-protein] S-malonyltransferase: TCCBUS3UF1_7360.
3) From the substrate of step 1: Acetyl-CoA => Acetyl-[acyl-carrier protein]. Reaction R01624. No gene is listed for this step.
4) Acetyl-[acyl-carrier protein] + Malonyl-[acyl-carrier protein] => Acetoacetyl-[acp]. Reaction R04355 (TCCBUS3UF1_7330), as in step 1 of reaction sequence 1.
* Alternative to steps 3-4: Acetyl-CoA + Malonyl-[acyl-carrier protein] => Acetoacetyl-[acp]. Acetyl-CoA + Malonyl-[acyl-carrier protein] <=> Acetoacetyl-[acp] + CoA + CO2 (R10707, EC 2.3.1.180). Catalysed by 3-oxoacyl-[acyl-carrier-protein] synthase III: TCCBUS3UF1_13650, TCCBUS3UF1_7370.

[Reaction sequence 3 (genes listed for only part of it)]
1) Palmitoyl-CoA => trans-Hexadec-2-enoyl-CoA. Palmitoyl-CoA + FAD <=> trans-Hexadec-2-enoyl-CoA + FADH2 (R01279, EC 1.3.8.7). Catalysed by acyl-CoA dehydrogenase: TCCBUS3UF1_11910, TCCBUS3UF1_14660, TCCBUS3UF1_850.
2) trans-Hexadec-2-enoyl-CoA <=> (S)-3-Hydroxyhexadecanoyl-CoA. Reaction R04738. No gene is listed for this step.
3) (S)-3-Hydroxyhexadecanoyl-CoA <=> 3-Oxopalmitoyl-CoA. (S)-3-Hydroxyhexadecanoyl-CoA + NAD+ <=> 3-Oxopalmitoyl-CoA + NADH + H+ (R04737, EC 1.1.1.35). Catalysed by 3-hydroxyacyl-CoA dehydrogenase: TCCBUS3UF1_11710.
4) 3-Oxopalmitoyl-CoA <=> Tetradecanoyl-CoA + Acetyl-CoA. Tetradecanoyl-CoA + Acetyl-CoA <=> CoA + 3-Oxopalmitoyl-CoA (R03991, EC 2.3.1.16). Catalysed by acetyl-CoA acyltransferase: TCCBUS3UF1_11720, TCCBUS3UF1_14650.
5) Tetradecanoyl-CoA => trans-Tetradec-2-enoyl-CoA. Tetradecanoyl-CoA + FAD <=> trans-Tetradec-2-enoyl-CoA + FADH2 (R03990, EC 1.3.8.7). Catalysed by acyl-CoA dehydrogenase: TCCBUS3UF1_11910, TCCBUS3UF1_14660, TCCBUS3UF1_850.
6) trans-Tetradec-2-enoyl-CoA <=> (S)-3-Hydroxytetradecanoyl-CoA. Reaction R04740. No gene is listed for this step.
7) (S)-3-Hydroxytetradecanoyl-CoA <=> 3-Oxotetradecanoyl-CoA. (S)-3-Hydroxytetradecanoyl-CoA + NAD+ <=> 3-Oxotetradecanoyl-CoA + NADH (R04739, EC 1.1.1.35). Catalysed by 3-hydroxyacyl-CoA dehydrogenase: TCCBUS3UF1_11710.
8) 3-Oxotetradecanoyl-CoA <=> Lauroyl-CoA + Acetyl-CoA. Lauroyl-CoA + Acetyl-CoA <=> CoA + 3-Oxotetradecanoyl-CoA (R03858, EC 2.3.1.16). Catalysed by acetyl-CoA acyltransferase: TCCBUS3UF1_11720, TCCBUS3UF1_14650.
9) Lauroyl-CoA => 2-trans-Dodecenoyl-CoA. Lauroyl-CoA + FAD <=> 2-trans-Dodecenoyl-CoA + FADH2 (R03857, EC 1.3.8.7). Catalysed by acyl-CoA dehydrogenase: TCCBUS3UF1_11910, TCCBUS3UF1_14660, TCCBUS3UF1_850.
10) 2-trans-Dodecenoyl-CoA <=> (S)-3-Hydroxydodecanoyl-CoA. Reaction R04170. No gene is listed for this step.
11) (S)-3-Hydroxydodecanoyl-CoA <=> 3-Oxododecanoyl-CoA. (S)-3-Hydroxydodecanoyl-CoA + NAD+ <=> 3-Oxododecanoyl-CoA + NADH + H+ (R04741, EC 1.1.1.35). Catalysed by 3-hydroxyacyl-CoA dehydrogenase: TCCBUS3UF1_11710.
12) 3-Oxododecanoyl-CoA <=> Decanoyl-CoA + Acetyl-CoA. Decanoyl-CoA + Acetyl-CoA <=> CoA + 3-Oxododecanoyl-CoA (R04742, EC 2.3.1.16). Catalysed by acetyl-CoA acyltransferase: TCCBUS3UF1_11720, TCCBUS3UF1_14650.
13) Decanoyl-CoA => trans-Dec-2-enoyl-CoA. Decanoyl-CoA + FAD <=> trans-Dec-2-enoyl-CoA + FADH2 (R04754, EC 1.3.8.7). Catalysed by acyl-CoA dehydrogenase: TCCBUS3UF1_11910, TCCBUS3UF1_14660, TCCBUS3UF1_850.
14) trans-Dec-2-enoyl-CoA <=> (S)-Hydroxydecanoyl-CoA. Reaction R04744. No gene is listed for this step.
15) (S)-Hydroxydecanoyl-CoA <=> 3-Oxodecanoyl-CoA. (S)-Hydroxydecanoyl-CoA + NAD+ <=> 3-Oxodecanoyl-CoA + NADH + H+ (R04743, EC 1.1.1.35). Catalysed by 3-hydroxyacyl-CoA dehydrogenase: TCCBUS3UF1_11710.
16) 3-Oxodecanoyl-CoA <=> Octanoyl-CoA + Acetyl-CoA. Octanoyl-CoA + Acetyl-CoA <=> CoA + 3-Oxodecanoyl-CoA (R03778, EC 2.3.1.16). Catalysed by acetyl-CoA acyltransferase: TCCBUS3UF1_11720, TCCBUS3UF1_14650.
17) Octanoyl-CoA => trans-Oct-2-enoyl-CoA. Octanoyl-CoA + FAD <=> trans-Oct-2-enoyl-CoA + FADH2 (R03777, EC 1.3.8.7). Catalysed by acyl-CoA dehydrogenase: TCCBUS3UF1_11910, TCCBUS3UF1_14660, TCCBUS3UF1_850.
18) trans-Oct-2-enoyl-CoA <=> (S)-3-Hydroxyoctanoyl-CoA. Reaction R04746. No gene is listed for this step.
19) (S)-3-Hydroxyoctanoyl-CoA <=> 3-Oxooctanoyl-CoA. (S)-3-Hydroxyoctanoyl-CoA + NAD+ <=> 3-Oxooctanoyl-CoA + NADH + H+ (R04745, EC 1.1.1.35). Catalysed by 3-hydroxyacyl-CoA dehydrogenase: TCCBUS3UF1_11710.
20) 3-Oxooctanoyl-CoA <=> Hexanoyl-CoA + Acetyl-CoA. Hexanoyl-CoA + Acetyl-CoA <=> CoA + 3-Oxooctanoyl-CoA (R04747, EC 2.3.1.16). Catalysed by acetyl-CoA acyltransferase: TCCBUS3UF1_11720, TCCBUS3UF1_14650.
21) Hexanoyl-CoA => trans-Hex-2-enoyl-CoA. Hexanoyl-CoA + FAD <=> trans-Hex-2-enoyl-CoA + FADH2 (R04751, EC 1.3.8.7). Catalysed by acyl-CoA dehydrogenase: TCCBUS3UF1_11910, TCCBUS3UF1_14660, TCCBUS3UF1_850.
22) trans-Hex-2-enoyl-CoA <=> (S)-Hydroxyhexanoyl-CoA. Reaction R04749. No gene is listed for this step.
23) (S)-Hydroxyhexanoyl-CoA <=> 3-Oxohexanoyl-CoA. (S)-Hydroxyhexanoyl-CoA + NAD+ <=> 3-Oxohexanoyl-CoA + NADH + H+ (R04748, EC 1.1.1.35). Catalysed by 3-hydroxyacyl-CoA dehydrogenase: TCCBUS3UF1_11710.
24) 3-Oxohexanoyl-CoA <=> Butanoyl-CoA + Acetyl-CoA. Acetyl-CoA + Butanoyl-CoA <=> CoA + 3-Oxohexanoyl-CoA (R01177, EC 2.3.1.16, 2.3.1.9). Catalysed by acetyl-CoA C-acetyltransferase: TCCBUS3UF1_8750; acetyl-CoA acyltransferase: TCCBUS3UF1_11720, TCCBUS3UF1_14650.
25) Butanoyl-CoA <=> Crotonoyl-CoA. Butanoyl-CoA + FAD <=> FADH2 + Crotonoyl-CoA (R01175, EC 1.3.8.7). Catalysed by acyl-CoA dehydrogenase: TCCBUS3UF1_11910, TCCBUS3UF1_14660, TCCBUS3UF1_850.
26) Crotonoyl-CoA <=> (S)-3-Hydroxybutanoyl-CoA. Reaction R03026. No gene is listed for this step.
27) (S)-3-Hydroxybutanoyl-CoA <=> Acetoacetyl-CoA. (S)-3-Hydroxybutanoyl-CoA + NAD+ <=> Acetoacetyl-CoA + NADH + H+ (R01975, EC 1.1.1.35). Catalysed by 3-hydroxyacyl-CoA dehydrogenase: TCCBUS3UF1_11710.
28) Acetoacetyl-CoA <=> Acetyl-CoA. 2 Acetyl-CoA <=> CoA + Acetoacetyl-CoA (R00238, EC 2.3.1.16, 2.3.1.9). Catalysed by acetyl-CoA C-acetyltransferase: TCCBUS3UF1_8750; acetyl-CoA acyltransferase: TCCBUS3UF1_11720, TCCBUS3UF1_14650.

[Further reactions]
* Hexadecanoic acid => Palmitoyl-CoA. ATP + Hexadecanoic acid + CoA <=> AMP + Palmitoyl-CoA + Diphosphate (R01280, EC 6.2.1.3). Catalysed by long-chain-fatty-acid---CoA ligase: TCCBUS3UF1_1050, TCCBUS3UF1_14180, TCCBUS3UF1_16790, TCCBUS3UF1_16880, TCCBUS3UF1_17060.
* Hexadecanoyl-[acp] => 3-Oxostearoyl-[acp]. Hexadecanoyl-[acp] + Malonyl-[acyl-carrier protein] <=> 3-Oxostearoyl-[acp] + Acyl-carrier protein + CO2 (R07762, EC 2.3.1.179). Catalysed by 3-oxoacyl-[acyl-carrier-protein] synthase II: TCCBUS3UF1_7330.
* 3-Oxostearoyl-[acp] => (3R)-3-Hydroxyoctadecanoyl-[acyl-carrier protein]. 3-Oxostearoyl-[acp] + NADPH + H+ <=> (3R)-3-Hydroxyoctadecanoyl-[acyl-carrier protein] + NADP+ (R07763, EC 1.1.1.100). Catalysed by 3-oxoacyl-[acyl-carrier protein] reductase: TCCBUS3UF1_10010, TCCBUS3UF1_18050, TCCBUS3UF1_7350, TCCBUS3UF1_970.
* (3R)-3-Hydroxyoctadecanoyl-[acyl-carrier protein] => (2E)-Octadecenoyl-[acp]. (3R)-3-Hydroxyoctadecanoyl-[acyl-carrier protein] <=> (2E)-Octadecenoyl-[acp] + H2O (R07764, EC 2.3.1.-, 4.2.1.-). Catalysed by 3-hydroxyacyl-[acyl-carrier-protein] dehydratase: TCCBUS3UF1_19150.
* (2E)-Octadecenoyl-[acp] => Octadecanoyl-[acyl-carrier protein]. (2E)-Octadecenoyl-[acp] + NADH + H+ <=> Octadecanoyl-[acyl-carrier protein] + NAD+ (R07765, EC 1.3.1.9). Catalysed by enoyl-[acyl-carrier protein] reductase I: TCCBUS3UF1_21930.

This pathway is Fatty acid metabolism - Thermus sp. CCB_US3_UF1.
KEGG pathway thc01212
Class: Pathway map

[Modules complete in this genome]
* beta-Oxidation, acyl-CoA synthesis (M00086)
* Fatty acid biosynthesis, initiation (M00082)
* Fatty acid biosynthesis, elongation (M00083)
